superpathway of nicotine biosynthesis in Phocaeicola vulgatus ATCC 8482
Subsystem of Generated by homology with MetaCyc database (JunGeng/Microbiota-D3), a genome-scale metabolic model of Phocaeicola vulgatus ATCC 8482. It holds 3 reactions and 3 genes.

- L-aspartate + oxygen => hydrogen peroxide + 2-iminosuccinate + H+ in the system. L-aspartate oxidase (EC 1.4.3.16), encoded by nadB [WP_005844122.1].
- glycerone phosphate + 2-iminosuccinate => phosphate + quinolinate + 2 H2O in the system. quinolinate synthase (EC 2.5.1.72), encoded by nadA [WP_005849968.1].
- 2 H+ + 5-phospho-alpha-D-ribose 1-diphosphate + quinolinate => CO2 + beta-nicotinate D-ribonucleotide + diphosphate in the system. quinolinate phosphoribosyl transferase (decarboxylating);quinolinate phosphoribosyltransferase (decarboxylating);nicotinate-nucleotide pyrophosphorylase (EC 2.4.2.19), encoded by nadC [WP_005848499.1].

Genes: nadB, nadC, nadA